Cardiolipin Biosynthesis CL(10:0/14:0/a-15:0/a-15:0) (SMP0599476)

Organism: Rattus norvegicus
Category: Metabolite Pathway / Metabolic
Propagated by homology from SMP0177615

Description:
Cardiolipin (CL) is an important component of the inner mitochondrial membrane where it constitutes about 20% of the total lipid composition. It is essential for the optimal function of numerous enzymes that are involved in mitochondrial energy metabolism (Wikipedia). Cardiolipin biosynthesis occurs mainly in the mitochondria, but there also exists an alternative synthesis route for CDP-diacylglycerol that takes place in the endoplasmic reticulum. This second route may supplement this pathway. All membrane-localized enzymes are coloured dark green in the image. First, dihydroxyacetone phosphate (or glycerone phosphate) from glycolysis is used by the cytosolic enzyme glycerol-3-phosphate dehydrogenase [NAD(+)] to synthesize sn-glycerol 3-phosphate. Second, the mitochondrial outer membrane enzyme glycerol-3-phosphate acyltransferase esterifies an acyl-group to the sn-1 position of sn-glycerol 3-phosphate to form 1-acyl-sn-glycerol 3-phosphate (lysophosphatidic acid or LPA). Third, the enzyme 1-acyl-sn-glycerol-3-phosphate acyltransferase converts LPA into phosphatidic acid (PA or 1,2-diacyl-sn-glycerol 3-phosphate) by esterifying an acyl-group to the sn-2 position of the glycerol backbone. PA is then transferred to the inner mitochondrial membrane to continue cardiolipin synthesis. Fourth, magnesium-dependent phosphatidate cytidylyltransferase catalyzes the conversion of PA into CDP-diacylglycerol. Fifth, CDP-diacylglycerol--glycerol-3-phosphate 3-phosphatidyltransferase synthesizes phosphatidylglycerophosphate (PGP). Sixth, phosphatidylglycerophosphatase and protein-tyrosine phosphatase dephosphorylates PGP to form phosphatidylglycerol (PG). Last, cardiolipin synthase catalyzes the synthesis of cardiolipin by transferring a phosphatidyl group from a second CDP-diacylglycerol to PG. It requires a divalent metal cation cofactor.

References:
PMID 15057822, PMID 22673903, PMID 15489334, PMID 15632090